Organism: Rattus norvegicus
Category: Metabolic

Summary
A triglyceride (TG, triacylglycerol, TAG, or triacylglyceride) is an ester derived from glycerol and three fatty acids. Triglycerides are the main constituents of body fat in humans and other animals, as well as vegetable fat. They are also present in the blood to enable the bidirectional transference of adipose fat and blood glucose from the liver, and are a major component of human skin oils (Wikipedia). De novo biosynthesis of triglycerides is also known as the phosphatidic acid pathway, and it is mainly associated with the liver and adipose tissue. All membrane-localized enzymes are coloured dark green in the image. First, dihydroxyacetone phosphate (or glycerone phosphate) from glycolysis is used by the cytosolic enzyme glycerol-3-phosphate dehydrogenase [NAD(+)] to synthesize sn-glycerol 3-phosphate. Second, the mitochondrial outer membrane enzyme glycerol-3-phosphate acyltransferase esterifies an acyl-group to the sn-1 position of sn-glycerol 3-phosphate to form 1-acyl-sn-glycerol 3-phosphate (lysophosphatidic acid or LPA). The next three steps are localized to the endoplasmic reticulum membrane. The enzyme 1-acyl-sn-glycerol-3-phosphate acyltransferase converts LPA into phosphatidic acid (1,2-diacyl-sn-glycerol 3-phosphate) by esterifying an acyl-group to the sn-2 position of the glycerol backbone. Next, magnesium-dependent phosphatidate phosphatase catalyzes the conversion of phosphatidic acid into diacylglycerol. Last, the enzyme diacylglycerol O-acyltransferase synthesizes triacylglycerol from diacylglycerol and a fatty acyl-CoA.

Proteins
Glycerol-3-phosphate dehydrogenase [NAD(+)] (Gpd1l, D3ZAP9); Glycerol-3-phosphate acyltransferase 2, mitochondrial (Gpat2, D3ZI76); 1-acylglycerol-3-phosphate O-acyltransferase 1; Lipin 2; Diacylglycerol O-acyltransferase 1 (Dgat1, Q9ERM3)

Metabolites
Coenzyme A; DG(16:0/18:2(9Z,12Z)/0:0); Dihydroxyacetone phosphate; Eicosanoyl-CoA; Glycerol 3-phosphate; Hydrogen Ion; LPA(16:0/0:0); Linoleoyl-CoA; NAD; NADH; PA(16:0/18:2(9Z,12Z)); Palmityl-CoA; Phosphate; TG(16:0/18:2(9Z,12Z)/20:0)[iso6]; Water

Steps
1. NADH + Dihydroxyacetone phosphate + Hydrogen Ion => NAD + Glycerol 3-phosphate; enzyme: Glycerol-3-phosphate dehydrogenase [NAD(+)], cytoplasmic (Gpd1l)
2. Palmityl-CoA + Glycerol 3-phosphate => Coenzyme A + LPA(16:0/0:0); enzyme: Glycerol-3-phosphate acyltransferase 2, mitochondrial (Gpat2)
3. Transport: LPA(16:0/0:0) [Mitochondrial Outer Membrane] => LPA(16:0/0:0) [Endoplasmic Reticulum Membrane]
4. Linoleoyl-CoA + LPA(16:0/0:0) => Coenzyme A + PA(16:0/18:2(9Z,12Z)); enzyme: 1-acylglycerol-3-phosphate O-acyltransferase 1
5. Water + PA(16:0/18:2(9Z,12Z)) => DG(16:0/18:2(9Z,12Z)/0:0) + Phosphate; enzyme: Lipin 2
6. Eicosanoyl-CoA + DG(16:0/18:2(9Z,12Z)/0:0) => Coenzyme A + TG(16:0/18:2(9Z,12Z)/20:0)[iso6]; enzyme: Diacylglycerol O-acyltransferase (Dgat1)

Linked pathways
Glycolysis via Dihydroxyacetone phosphate

Pathway: De Novo Triacylglycerol Biosynthesis TG(16:0/18:2(9Z,12Z)/20:0) (SMP0089258, PW090278)